One subsystem of Generated by homology with MetaCyc database (JunGeng/Microbiota-D3), a genome-scale metabolic model of Bacteroides ovatus: 3 reactions and 3 genes.

1. guanosine phosphorylase, EC 2.4.2.15, 2.4.2.1
   guanosine + phosphate ⇌ guanine + alpha-D-ribose-1-phosphate  (system)
   Genes: Bovatus_RS11935

2. uridine phosphorylase, EC 2.4.2.2, 2.4.2.3
   phosphate + uridine ⇌ alpha-D-ribose-1-phosphate + uracil  (system)
   Genes: Bovatus_RS23240

3. cytidine kinase, EC 2.7.1.213
   ATP + cytidine → ADP + CMP + H+  (system)
   Genes: udk

Genes: Bovatus_RS11935, udk, Bovatus_RS23240

Subsystem: nucleoside and nucleotide degradation (archaea)